One subsystem of Path2Models BMID000000140604, a genome-scale metabolic model of Leptospirillum ferrooxidans (strain C2-3): 5 reactions and 5 genes.
The model assigns no subsystems; reactions are grouped by the KEGG pathway of their KEGG reaction, so a group may be only a fragment of its pathway. Arrows are two-way because the pipeline did not curate directions.

- CoA + acetyl phosphate(2-) <-> acetyl-CoA(4-) + phosphate in the intracellular. acetyl-CoA:phosphate acetyltransferase (EC 2.3.1.8), encoded by LFE_0045. KEGG R00230.
- H(+) + L-cysteate(1-) <-> CO(2) + taurine in the intracellular. 3-Sulfo-L-alanine carboxy-lyase (taurine-forming) (EC 4.1.1.-, 4.1.1.15, 4.1.1.29), encoded by LFE_0950. KEGG R01682.
- H(+) + 3-sulfino-L-alanine <-> CO(2) + hypotaurine zwitterion in the intracellular. 3-Sulfino-L-alanine carboxy-lyase (EC 4.1.1.15, 4.1.1.29), encoded by LFE_0950. KEGG R02466.
- acetyl phosphate(2-) + ADP <-> acetate + ATP in the intracellular. ATP:acetate phosphotransferase (EC 2.7.2.1, 2.7.2.15), encoded by LFE_1820. KEGG R00315.
- H2O + NAD(+) + L-glutamate <-> H(+) + NADH(2-) + NH4(+) + 2-oxoglutarate in the intracellular. L-glutamate:NAD+ oxidoreductase (deaminating) (EC 1.4.1.2, 1.4.1.3, 1.4.1.4), encoded by LFE_0995 or LFE_1402. KEGG R00243.

Genes: LFE_0045, LFE_0950, LFE_1820, LFE_0995, LFE_1402

Subsystem: Taurine and hypotaurine metabolism